KBase model GCF_000300235.2: Alternate Carbon Metabolism
Organism: Thalassospira xiamenensis M-5 = DSM 17429
5 reactions and 5 genes.
The model file names no subsystems; reactions are grouped by the subsystem or pathway that their identifiers have in BiGG, VMH, KEGG or MetaCyc, so a group may be only a fragment of its pathway.

1. Lactose galactohydrolase (rxn00816_c0), EC 3.2.1.108, 3.2.1.23
   H2O + LACT <=> D-Glucose + Galactose  (cytosol)
   Genes: TH3_RS00980
   KEGG R06114

2. Acetyl-CoA:maltose O-acetyltransferase (rxn01133_c0), EC 2.3.1.79
   Acetyl-CoA + Maltose => CoA + Acetyl-maltose  (cytosol)
   Genes: TH3_RS07555
   KEGG R06251

3. Glycolate oxidase (rxn08655_c0)
   Glycolate + Ubiquinone-8 <=> Glyoxalate + Ubiquinol-8  (cytosol)
   Genes: glcF and TH3_RS18145 and TH3_RS18150

4. Glycolate oxidase (rxn08656_c0)
   Glycolate + Menaquinone 8 => Glyoxalate + Menaquinol 8  (cytosol)
   Genes: glcF and TH3_RS18145 and TH3_RS18150

5. Glycolate oxidase (rxn08657_c0)
   Glycolate + 2-Demethylmenaquinone 8 => Glyoxalate + 2-Demethylmenaquinol 8  (cytosol)
   Genes: glcF and TH3_RS18145 and TH3_RS18150